Metabolic pathways - Fusarium verticillioides (part 2 of 11)
KEGG pathway fvr01100
Organism: Fusarium verticillioides (Eukaryotes > Fungi > Ascomycetes > Sordariomycetes)
Genes are placed on KEGG's reference pathway by orthology. The organism may not use every step.

[Pentose phosphate pathway (Pentose phosphate cycle) (module M00004, complete in this genome)]
Step 4: D-Ribulose 5-phosphate <=> D-Xylulose 5-phosphate (R01529, EC 5.1.3.1). Catalysed by ribulose-phosphate 3-epimerase: FVEG_01153.
Step 5: From the product of step 3: D-Ribulose 5-phosphate <=> D-Ribose 5-phosphate. D-Ribose 5-phosphate <=> D-Ribulose 5-phosphate (R01056, EC 5.3.1.6). Catalysed by ribose 5-phosphate isomerase A: FVEG_09094.
Step 6: D-Ribose 5-phosphate + D-Xylulose 5-phosphate <=> Sedoheptulose 7-phosphate + D-Glyceraldehyde 3-phosphate. Sedoheptulose 7-phosphate + D-Glyceraldehyde 3-phosphate <=> D-Ribose 5-phosphate + D-Xylulose 5-phosphate (R01641, EC 2.2.1.1). Catalysed by transketolase: FVEG_02780.
Step 7: Sedoheptulose 7-phosphate + D-Glyceraldehyde 3-phosphate <=> D-Erythrose 4-phosphate + D-Fructose 6-phosphate (R08575, EC 2.2.1.2). Catalysed by transaldolase: FVEG_01938, FVEG_08361, FVEG_11919, FVEG_16399.
Step 8: D-Erythrose 4-phosphate + D-Xylulose 5-phosphate <=> D-Fructose 6-phosphate + D-Glyceraldehyde 3-phosphate. D-Fructose 6-phosphate + D-Glyceraldehyde 3-phosphate <=> D-Erythrose 4-phosphate + D-Xylulose 5-phosphate (R01067, EC 2.2.1.1). Catalysed by transketolase: FVEG_02780.
Step 9: D-Fructose 6-phosphate <=> alpha-D-Glucose 6-phosphate. alpha-D-Glucose 6-phosphate <=> D-Fructose 6-phosphate (R13199, EC 5.3.1.9). Catalysed by glucose-6-phosphate isomerase: FVEG_04452.
Step 10: alpha-D-Glucose 6-phosphate <=> beta-D-Glucose 6-phosphate (R02739, EC 5.1.3.15, 5.3.1.9). Catalysed by glucose-6-phosphate 1-epimerase: FVEG_09588; glucose-6-phosphate isomerase: FVEG_04452.

[Valine/isoleucine biosynthesis, pyruvate => valine / 2-oxobutanoate => isoleucine (module M00019, complete in this genome)]
Step 1: Pyruvate <=> (S)-2-Acetolactate. (S)-2-Acetolactate + CO2 <=> 2 Pyruvate (R00226, EC 2.2.1.6). Catalysed by acetolactate synthase I/II/III large subunit: FVEG_10267; acetolactate synthase I/III small subunit: FVEG_04952.
Step 2: (S)-2-Acetolactate <=> 3-Hydroxy-3-methyl-2-oxobutanoic acid (R05071, EC 1.1.1.86). Catalysed by ketol-acid reductoisomerase: FVEG_02841.
Step 3: 3-Hydroxy-3-methyl-2-oxobutanoic acid => (R)-2,3-Dihydroxy-3-methylbutanoate. (R)-2,3-Dihydroxy-3-methylbutanoate + NADP+ <=> 3-Hydroxy-3-methyl-2-oxobutanoic acid + NADPH + H+ (R04440, EC 1.1.1.86). Catalysed by ketol-acid reductoisomerase: FVEG_02841.
* Alternative to steps 2-3: (S)-2-Acetolactate => (R)-2,3-Dihydroxy-3-methylbutanoate. (R)-2,3-Dihydroxy-3-methylbutanoate + NADP+ <=> (S)-2-Acetolactate + NADPH + H+ (R04439, EC 1.1.1.86). Catalysed by ketol-acid reductoisomerase: FVEG_02841.
Step 4: (R)-2,3-Dihydroxy-3-methylbutanoate <=> 3-Methyl-2-oxobutanoic acid. (R)-2,3-Dihydroxy-3-methylbutanoate <=> 3-Methyl-2-oxobutanoic acid + H2O (R04441, EC 4.2.1.9). Catalysed by dihydroxy-acid dehydratase: FVEG_07515, FVEG_08982.
Step 5: 3-Methyl-2-oxobutanoic acid <=> L-Valine. L-Valine + 2-Oxoglutarate <=> 3-Methyl-2-oxobutanoic acid + L-Glutamate (R01214, EC 2.6.1.42). Catalysed by branched-chain amino acid aminotransferase: FVEG_00090, FVEG_04061, FVEG_05974, FVEG_10560, FVEG_11096.
Step 6: New starting compound: 2-Oxobutanoate <=> (S)-2-Aceto-2-hydroxybutanoate. Pyruvate + 2-Oxobutanoate <=> (S)-2-Aceto-2-hydroxybutanoate + CO2 (R08648, EC 2.2.1.6). Catalysed by acetolactate synthase I/II/III large subunit: FVEG_10267; acetolactate synthase I/III small subunit: FVEG_04952.
Step 7: (S)-2-Aceto-2-hydroxybutanoate <=> (R)-3-Hydroxy-3-methyl-2-oxopentanoate (R05069, EC 1.1.1.86). Catalysed by ketol-acid reductoisomerase: FVEG_02841.
Step 8: (R)-3-Hydroxy-3-methyl-2-oxopentanoate => (R)-2,3-Dihydroxy-3-methylpentanoate. (R)-2,3-Dihydroxy-3-methylpentanoate + NADP+ <=> (R)-3-Hydroxy-3-methyl-2-oxopentanoate + NADPH + H+ (R05068, EC 1.1.1.86). Catalysed by ketol-acid reductoisomerase: FVEG_02841.
Step 9: (R)-2,3-Dihydroxy-3-methylpentanoate <=> (S)-3-Methyl-2-oxopentanoic acid. (R)-2,3-Dihydroxy-3-methylpentanoate <=> (S)-3-Methyl-2-oxopentanoic acid + H2O (R05070, EC 4.2.1.9). Catalysed by dihydroxy-acid dehydratase: FVEG_07515, FVEG_08982.
Step 10: (S)-3-Methyl-2-oxopentanoic acid <=> L-Isoleucine. L-Isoleucine + 2-Oxoglutarate <=> (S)-3-Methyl-2-oxopentanoic acid + L-Glutamate (R02199, EC 2.6.1.42). Catalysed by branched-chain amino acid aminotransferase: FVEG_00090, FVEG_04061, FVEG_05974, FVEG_10560, FVEG_11096.

[Histidine biosynthesis, PRPP => histidine (module M00026, complete in this genome)]
Step 1: 5-Phospho-alpha-D-ribose 1-diphosphate <=> 1-(5-Phospho-D-ribosyl)-ATP. 1-(5-Phospho-D-ribosyl)-ATP + Diphosphate <=> ATP + 5-Phospho-alpha-D-ribose 1-diphosphate (R01071, EC 2.4.2.17). Catalysed by ATP phosphoribosyltransferase: FVEG_01500.
Step 2: 1-(5-Phospho-D-ribosyl)-ATP <=> Phosphoribosyl-AMP. 1-(5-Phospho-D-ribosyl)-ATP + H2O <=> Phosphoribosyl-AMP + Diphosphate (R04035, EC 3.6.1.31). Catalysed by phosphoribosyl-ATP pyrophosphohydrolase / phosphoribosyl-AMP cyclohydrolase / histidinol dehydrogenase: FVEG_00622.
Step 3: Phosphoribosyl-AMP <=> 5-(5-Phospho-D-ribosylaminoformimino)-1-(5-phosphoribosyl)-imidazole-4-carboxamide. Phosphoribosyl-AMP + H2O <=> 5-(5-Phospho-D-ribosylaminoformimino)-1-(5-phosphoribosyl)-imidazole-4-carboxamide (R04037, EC 3.5.4.19). Catalysed by phosphoribosyl-ATP pyrophosphohydrolase / phosphoribosyl-AMP cyclohydrolase / histidinol dehydrogenase: FVEG_00622.
Step 4: 5-(5-Phospho-D-ribosylaminoformimino)-1-(5-phosphoribosyl)-imidazole-4-carboxamide <=> N-(5'-Phospho-D-1'-ribulosylformimino)-5-amino-1-(5''-phospho-D-ribosyl)-4-imidazolecarboxamide (R04640, EC 5.3.1.16). Catalysed by phosphoribosylformimino-5-aminoimidazole carboxamide ribotide isomerase: FVEG_05262.
Step 5: N-(5'-Phospho-D-1'-ribulosylformimino)-5-amino-1-(5''-phospho-D-ribosyl)-4-imidazolecarboxamide <=> D-erythro-1-(Imidazol-4-yl)glycerol 3-phosphate. N-(5'-Phospho-D-1'-ribulosylformimino)-5-amino-1-(5''-phospho-D-ribosyl)-4-imidazolecarboxamide + L-Glutamine <=> D-erythro-1-(Imidazol-4-yl)glycerol 3-phosphate + 1-(5'-Phosphoribosyl)-5-amino-4-imidazolecarboxamide + L-Glutamate (R04558, EC 4.3.2.10). Catalysed by imidazole glycerol-phosphate synthase: FVEG_02795.
Step 6: D-erythro-1-(Imidazol-4-yl)glycerol 3-phosphate <=> 3-(Imidazol-4-yl)-2-oxopropyl phosphate. D-erythro-1-(Imidazol-4-yl)glycerol 3-phosphate <=> 3-(Imidazol-4-yl)-2-oxopropyl phosphate + H2O (R03457, EC 4.2.1.19). Catalysed by imidazoleglycerol-phosphate dehydratase: FVEG_04727.
Step 7: 3-(Imidazol-4-yl)-2-oxopropyl phosphate <=> L-Histidinol phosphate. L-Histidinol phosphate + 2-Oxoglutarate <=> 3-(Imidazol-4-yl)-2-oxopropyl phosphate + L-Glutamate (R03243, EC 2.6.1.9). Catalysed by histidinol-phosphate aminotransferase: FVEG_04205.
Step 8: L-Histidinol phosphate <=> L-Histidinol. L-Histidinol phosphate + H2O <=> L-Histidinol + Orthophosphate (R03013, EC 3.1.3.15). Catalysed by histidinol-phosphatase (PHP family): FVEG_06851.
Step 9: L-Histidinol <=> L-Histidinal. L-Histidinol + NAD+ <=> L-Histidinal + NADH + H+ (R03012, EC 1.1.1.23). Catalysed by phosphoribosyl-ATP pyrophosphohydrolase / phosphoribosyl-AMP cyclohydrolase / histidinol dehydrogenase: FVEG_00622.
Step 10: L-Histidinal <=> L-Histidine. L-Histidinal + H2O + NAD+ <=> L-Histidine + NADH + H+ (R01163, EC 1.1.1.23). Catalysed by phosphoribosyl-ATP pyrophosphohydrolase / phosphoribosyl-AMP cyclohydrolase / histidinol dehydrogenase: FVEG_00622.

[Lysine biosynthesis, AAA pathway, 2-oxoglutarate => 2-aminoadipate => lysine (module M00030, complete in this genome)]
Step 1: 2-Oxoglutarate + Acetyl-CoA <=> (R)-2-Hydroxybutane-1,2,4-tricarboxylate. Acetyl-CoA + H2O + 2-Oxoglutarate <=> (R)-2-Hydroxybutane-1,2,4-tricarboxylate + CoA (R00271, EC 2.3.3.14). Catalysed by homocitrate synthase: FVEG_00366, FVEG_08487, FVEG_11679.
Step 2: (R)-2-Hydroxybutane-1,2,4-tricarboxylate <=> (Z)-But-1-ene-1,2,4-tricarboxylate. (R)-2-Hydroxybutane-1,2,4-tricarboxylate <=> (Z)-But-1-ene-1,2,4-tricarboxylate + H2O (R03444, EC 4.2.1.-). Catalysed by homoaconitase: FVEG_02928.
Step 3: (Z)-But-1-ene-1,2,4-tricarboxylate <=> Homoisocitrate. Homoisocitrate <=> (Z)-But-1-ene-1,2,4-tricarboxylate + H2O (R04371, EC 4.2.1.36). Catalysed by homoaconitate hydratase: FVEG_11644.
Step 4: Homoisocitrate <=> 2-Oxoadipate. Homoisocitrate + NAD+ <=> 2-Oxoadipate + CO2 + NADH + H+ (R01934, EC 1.1.1.87). Catalysed by homoisocitrate dehydrogenase: FVEG_09468.
Step 5: 2-Oxoadipate <=> L-2-Aminoadipate. L-2-Aminoadipate + 2-Oxoglutarate <=> 2-Oxoadipate + L-Glutamate (R01939, EC 2.6.1.39). Catalysed by aromatic amino acid aminotransferase I / 2-aminoadipate transaminase: FVEG_01416, FVEG_03489.
Step 6: L-2-Aminoadipate <=> L-2-Aminoadipate adenylate. L-2-Aminoadipate + ATP <=> L-2-Aminoadipate adenylate + Diphosphate (R03098, EC 1.2.1.95). Catalysed by L-2-aminoadipate reductase: FVEG_08245.
Step 7: L-2-Aminoadipate adenylate <=> alpha-Aminoadipoyl-S-acyl enzyme. L-2-Aminoadipate adenylate + Holo-Lys2 <=> alpha-Aminoadipoyl-S-acyl enzyme + AMP (R04863, EC 1.2.1.95). Catalysed by L-2-aminoadipate reductase: FVEG_08245.
Step 8: alpha-Aminoadipoyl-S-acyl enzyme <=> L-2-Aminoadipate 6-semialdehyde. alpha-Aminoadipoyl-S-acyl enzyme + NADPH + H+ <=> L-2-Aminoadipate 6-semialdehyde + Holo-Lys2 + NADP+ (R04390, EC 1.2.1.95). Catalysed by L-2-aminoadipate reductase: FVEG_08245.
Step 9: L-2-Aminoadipate 6-semialdehyde <=> N6-(L-1,3-Dicarboxypropyl)-L-lysine. N6-(L-1,3-Dicarboxypropyl)-L-lysine + NADP+ + H2O <=> L-Glutamate + L-2-Aminoadipate 6-semialdehyde + NADPH + H+ (R02315, EC 1.5.1.10). Catalysed by saccharopine dehydrogenase (NADP+, L-glutamate forming): FVEG_00801.
Step 10: N6-(L-1,3-Dicarboxypropyl)-L-lysine <=> L-Lysine. N6-(L-1,3-Dicarboxypropyl)-L-lysine + NAD+ + H2O <=> L-Lysine + 2-Oxoglutarate + NADH + H+ (R00715, EC 1.5.1.7). Catalysed by saccharopine dehydrogenase (NAD+, L-lysine forming): FVEG_11605, FVEG_16154.

[De novo purine biosynthesis, PRPP + glutamine => IMP (module M00048, complete in this genome)]
Step 1: 5-Phospho-alpha-D-ribose 1-diphosphate + L-Glutamine <=> 5-Phosphoribosylamine. 5-Phosphoribosylamine + Diphosphate + L-Glutamate <=> L-Glutamine + 5-Phospho-alpha-D-ribose 1-diphosphate + H2O (R01072, EC 2.4.2.14). Catalysed by amidophosphoribosyltransferase: FVEG_06249.
Step 2: 5-Phosphoribosylamine <=> 5'-Phosphoribosylglycinamide. ATP + 5-Phosphoribosylamine + Glycine <=> ADP + Orthophosphate + 5'-Phosphoribosylglycinamide (R04144, EC 6.3.4.13). Catalysed by phosphoribosylamine--glycine ligase / phosphoribosylformylglycinamidine cyclo-ligase: FVEG_09182.
Step 3: 5'-Phosphoribosylglycinamide <=> 5'-Phosphoribosyl-N-formylglycinamide. 10-Formyltetrahydrofolate + 5'-Phosphoribosylglycinamide <=> Tetrahydrofolate + 5'-Phosphoribosyl-N-formylglycinamide (R04325, EC 2.1.2.2). Catalysed by phosphoribosylglycinamide formyltransferase: FVEG_02096.
Step 4: 5'-Phosphoribosyl-N-formylglycinamide <=> 2-(Formamido)-N1-(5'-phosphoribosyl)acetamidine. ATP + 5'-Phosphoribosyl-N-formylglycinamide + L-Glutamine + H2O <=> ADP + Orthophosphate + 2-(Formamido)-N1-(5'-phosphoribosyl)acetamidine + L-Glutamate (R04463, EC 6.3.5.3). Catalysed by phosphoribosylformylglycinamidine synthase: FVEG_03991.
Step 5: 2-(Formamido)-N1-(5'-phosphoribosyl)acetamidine <=> Aminoimidazole ribotide. ATP + 2-(Formamido)-N1-(5'-phosphoribosyl)acetamidine <=> ADP + Orthophosphate + Aminoimidazole ribotide (R04208, EC 6.3.3.1). Catalysed by phosphoribosylamine--glycine ligase / phosphoribosylformylglycinamidine cyclo-ligase: FVEG_09182.
Step 6: Aminoimidazole ribotide <=> 5-Carboxyamino-1-(5-phospho-D-ribosyl)imidazole. Reaction R07404. No gene is listed for this step.
Step 7: 5-Carboxyamino-1-(5-phospho-D-ribosyl)imidazole <=> 1-(5-Phospho-D-ribosyl)-5-amino-4-imidazolecarboxylate. Reaction R07405. No gene is listed for this step.
* Alternative to steps 6-7: Aminoimidazole ribotide <=> 1-(5-Phospho-D-ribosyl)-5-amino-4-imidazolecarboxylate. 1-(5-Phospho-D-ribosyl)-5-amino-4-imidazolecarboxylate <=> Aminoimidazole ribotide + CO2 (R04209, EC 4.1.1.21). Catalysed by phosphoribosylaminoimidazole carboxylase: FVEG_03306.
Step 8: 1-(5-Phospho-D-ribosyl)-5-amino-4-imidazolecarboxylate <=> 1-(5'-Phosphoribosyl)-5-amino-4-(N-succinocarboxamide)-imidazole. ATP + 1-(5-Phospho-D-ribosyl)-5-amino-4-imidazolecarboxylate + L-Aspartate <=> ADP + Orthophosphate + 1-(5'-Phosphoribosyl)-5-amino-4-(N-succinocarboxamide)-imidazole (R04591, EC 6.3.2.6). Catalysed by phosphoribosylaminoimidazole-succinocarboxamide synthase: FVEG_04004.
Step 9: 1-(5'-Phosphoribosyl)-5-amino-4-(N-succinocarboxamide)-imidazole <=> 1-(5'-Phosphoribosyl)-5-amino-4-imidazolecarboxamide. 1-(5'-Phosphoribosyl)-5-amino-4-(N-succinocarboxamide)-imidazole <=> Fumarate + 1-(5'-Phosphoribosyl)-5-amino-4-imidazolecarboxamide (R04559, EC 4.3.2.2). Catalysed by adenylosuccinate lyase: FVEG_03702, FVEG_13758.
Step 10: 1-(5'-Phosphoribosyl)-5-amino-4-imidazolecarboxamide <=> 1-(5'-Phosphoribosyl)-5-formamido-4-imidazolecarboxamide. 10-Formyltetrahydrofolate + 1-(5'-Phosphoribosyl)-5-amino-4-imidazolecarboxamide <=> Tetrahydrofolate + 1-(5'-Phosphoribosyl)-5-formamido-4-imidazolecarboxamide (R04560, EC 2.1.2.3). Catalysed by phosphoribosylaminoimidazolecarboxamide formyltransferase / IMP cyclohydrolase: FVEG_01091.
Step 11: 1-(5'-Phosphoribosyl)-5-formamido-4-imidazolecarboxamide <=> IMP. IMP + H2O <=> 1-(5'-Phosphoribosyl)-5-formamido-4-imidazolecarboxamide (R01127, EC 3.5.4.10). Catalysed by phosphoribosylaminoimidazolecarboxamide formyltransferase / IMP cyclohydrolase: FVEG_01091.

[Glycolysis (Embden-Meyerhof pathway), glucose => pyruvate (module M00001, complete in this genome)]
Step 1: alpha-D-Glucose <=> alpha-D-Glucose 6-phosphate. ATP + alpha-D-Glucose <=> ADP + alpha-D-Glucose 6-phosphate (R01786, EC 2.7.1.1). Catalysed by hexokinase: FVEG_00957, FVEG_01889, FVEG_02067, FVEG_05775, FVEG_10632.
Step 2: alpha-D-Glucose 6-phosphate <=> D-Fructose 6-phosphate. Reaction R13199 (FVEG_04452), as in step 9 of module M00004.
Step 3: D-Fructose 6-phosphate <=> D-Fructose 1,6-bisphosphate. ATP + D-Fructose 6-phosphate <=> ADP + D-Fructose 1,6-bisphosphate (R00756, EC 2.7.1.11). Catalysed by 6-phosphofructokinase 1: FVEG_04007.
Step 4: D-Fructose 1,6-bisphosphate <=> Glycerone phosphate + D-Glyceraldehyde 3-phosphate (R01068, EC 4.1.2.13). Catalysed by fructose-bisphosphate aldolase, class II: FVEG_07455, FVEG_08924.
Step 5: Glycerone phosphate <=> D-Glyceraldehyde 3-phosphate. D-Glyceraldehyde 3-phosphate <=> Glycerone phosphate (R01015, EC 5.3.1.1). Catalysed by triosephosphate isomerase (TIM): FVEG_05405.
Step 6: D-Glyceraldehyde 3-phosphate <=> 3-Phospho-D-glyceroyl phosphate. D-Glyceraldehyde 3-phosphate + Orthophosphate + NAD+ <=> 3-Phospho-D-glyceroyl phosphate + NADH + H+ (R01061, EC 1.2.1.12). Catalysed by glyceraldehyde 3-phosphate dehydrogenase (phosphorylating): FVEG_04927.
Step 7: 3-Phospho-D-glyceroyl phosphate <=> 3-Phospho-D-glycerate. ATP + 3-Phospho-D-glycerate <=> ADP + 3-Phospho-D-glyceroyl phosphate (R01512, EC 2.7.2.3). Catalysed by phosphoglycerate kinase: FVEG_10153.
Step 8: 3-Phospho-D-glycerate <=> 2-Phospho-D-glycerate. 2-Phospho-D-glycerate <=> 3-Phospho-D-glycerate (R01518, EC 5.4.2.11, 5.4.2.12). Catalysed by 2,3-bisphosphoglycerate-dependent phosphoglycerate mutase: FVEG_05781; 2,3-bisphosphoglycerate-independent phosphoglycerate mutase: FVEG_04687.
Step 9: 2-Phospho-D-glycerate <=> Phosphoenolpyruvate. 2-Phospho-D-glycerate <=> Phosphoenolpyruvate + H2O (R00658, EC 4.2.1.11). Catalysed by enolase 1/2/3: FVEG_01481.
Step 10: Phosphoenolpyruvate <=> Pyruvate. ATP + Pyruvate <=> ADP + Phosphoenolpyruvate (R00200, EC 2.7.1.40). Catalysed by pyruvate kinase: FVEG_12776.

[Leucine degradation, leucine => acetoacetate + acetyl-CoA (module M00036, complete in this genome)]
Step 1: L-Leucine <=> 4-Methyl-2-oxopentanoate. L-Leucine + 2-Oxoglutarate <=> 4-Methyl-2-oxopentanoate + L-Glutamate (R01090, EC 2.6.1.42). Catalysed by branched-chain amino acid aminotransferase: FVEG_00090, FVEG_04061, FVEG_05974, FVEG_10560, FVEG_11096.
Step 2: 4-Methyl-2-oxopentanoate + Enzyme N6-(lipoyl)lysine => [Dihydrolipoyllysine-residue (2-methylpropanoyl)transferase] S-(3-methylbutanoyl)dihydrolipoyllysine. 4-Methyl-2-oxopentanoate + Thiamin diphosphate <=> 3-Methyl-1-hydroxybutyl-ThPP + CO2 (R07601, EC 1.2.4.4). Catalysed by 2-oxoisovalerate dehydrogenase E1 component subunit alpha: FVEG_03868; 2-oxoisovalerate dehydrogenase E1 component subunit beta: FVEG_02047. Then: 3-Methyl-1-hydroxybutyl-ThPP + Enzyme N6-(lipoyl)lysine <=> [Dihydrolipoyllysine-residue (2-methylpropanoyl)transferase] S-(3-methylbutanoyl)dihydrolipoyllysine + Thiamin diphosphate (R07602, EC 1.2.4.4). Catalysed by 2-oxoisovalerate dehydrogenase E1 component subunit alpha: FVEG_03868; 2-oxoisovalerate dehydrogenase E1 component subunit beta: FVEG_02047.
Step 3: [Dihydrolipoyllysine-residue (2-methylpropanoyl)transferase] S-(3-methylbutanoyl)dihydrolipoyllysine <=> 3-Methylbutanoyl-CoA + Enzyme N6-(dihydrolipoyl)lysine. 3-Methylbutanoyl-CoA + Enzyme N6-(dihydrolipoyl)lysine <=> CoA + [Dihydrolipoyllysine-residue (2-methylpropanoyl)transferase] S-(3-methylbutanoyl)dihydrolipoyllysine (R04097, EC 2.3.1.168). Catalysed by 2-oxoisovalerate dehydrogenase E2 component (dihydrolipoyl transacylase): FVEG_01143.
Step 4: Enzyme N6-(dihydrolipoyl)lysine <=> Enzyme N6-(lipoyl)lysine. Reaction R07618 (FVEG_05079), as in step 6 of module M00009.
Step 5: From the product of step 3: 3-Methylbutanoyl-CoA <=> 3-Methylcrotonyl-CoA. 3-Methylbutanoyl-CoA + FAD <=> 3-Methylcrotonyl-CoA + FADH2 (R04095, EC 1.3.8.4, 1.3.8.7). Catalysed by acyl-CoA dehydrogenase: FVEG_04808, FVEG_11645; isovaleryl-CoA dehydrogenase: FVEG_02182.
Step 6: 3-Methylcrotonyl-CoA <=> 3-Methylglutaconyl-CoA. ATP + 3-Methylcrotonyl-CoA + HCO3- <=> ADP + Orthophosphate + 3-Methylglutaconyl-CoA (R04138, EC 6.4.1.4). Catalysed by 3-methylcrotonyl-CoA carboxylase alpha subunit: FVEG_01973; 3-methylcrotonyl-CoA carboxylase beta subunit: FVEG_02181.
Step 7: 3-Methylglutaconyl-CoA <=> (S)-3-Hydroxy-3-methylglutaryl-CoA. (S)-3-Hydroxy-3-methylglutaryl-CoA <=> 3-Methylglutaconyl-CoA + H2O (R02085, EC 4.2.1.18). Catalysed by methylglutaconyl-CoA hydratase: FVEG_04720, FVEG_14162.
Step 8: (S)-3-Hydroxy-3-methylglutaryl-CoA <=> Acetoacetate. (S)-3-Hydroxy-3-methylglutaryl-CoA <=> Acetyl-CoA + Acetoacetate (R01360, EC 4.1.3.4). Catalysed by hydroxymethylglutaryl-CoA lyase: FVEG_00558.

[Methionine biosynthesis, aspartate => homoserine => methionine (module M00017, complete in this genome)]
Step 1: L-Aspartate <=> 4-Phospho-L-aspartate. ATP + L-Aspartate <=> ADP + 4-Phospho-L-aspartate (R00480, EC 2.7.2.4). Catalysed by aspartate kinase: FVEG_07836, FVEG_12521.
Step 2: 4-Phospho-L-aspartate <=> L-Aspartate 4-semialdehyde. L-Aspartate 4-semialdehyde + Orthophosphate + NADP+ <=> 4-Phospho-L-aspartate + NADPH + H+ (R02291, EC 1.2.1.11). Catalysed by aspartate-semialdehyde dehydrogenase: FVEG_02169.
Step 3: L-Aspartate 4-semialdehyde <=> L-Homoserine. L-Homoserine + NAD+ <=> L-Aspartate 4-semialdehyde + NADH + H+ (R01773, EC 1.1.1.3). Catalysed by homoserine dehydrogenase: FVEG_03824. Alternatively: L-Homoserine + NADP+ <=> L-Aspartate 4-semialdehyde + NADPH + H+ (R01775, EC 1.1.1.3). Catalysed by homoserine dehydrogenase: FVEG_03824.
Step 4: L-Homoserine <=> O-Succinyl-L-homoserine. Succinyl-CoA + L-Homoserine <=> CoA + O-Succinyl-L-homoserine (R01777, EC 2.3.1.46). Catalysed by homoserine O-acetyltransferase/O-succinyltransferase: FVEG_06826, FVEG_12519.
Step 5: O-Succinyl-L-homoserine <=> L-Cystathionine. O-Succinyl-L-homoserine + L-Cysteine <=> L-Cystathionine + Succinate (R03260, EC 2.5.1.48). Catalysed by cystathionine gamma-synthase: FVEG_00960, FVEG_05093.
Step 6: From the product of step 3: L-Homoserine <=> O-Phospho-L-homoserine. ATP + L-Homoserine <=> ADP + O-Phospho-L-homoserine (R01771, EC 2.7.1.39). Catalysed by homoserine kinase: FVEG_03006.
Step 7: O-Phospho-L-homoserine <=> L-Cystathionine. Reaction R13363. No gene is listed for this step.
Step 8: L-Cystathionine <=> L-Homocysteine. L-Cystathionine + H2O <=> L-Homocysteine + Ammonia + Pyruvate (R01286, EC 4.4.1.13). Catalysed by cysteine-S-conjugate beta-lyase: FVEG_07318.
Step 9: L-Homocysteine <=> L-Methionine. 5-Methyltetrahydropteroyltri-L-glutamate + L-Homocysteine <=> Tetrahydropteroyltri-L-glutamate + L-Methionine (R04405, EC 2.1.1.14). Catalysed by 5-methyltetrahydropteroyltriglutamate--homocysteine methyltransferase: FVEG_11500.

[Deoxyribonucleotide biosynthesis, ADP/GDP/CDP/UDP => dATP/dGTP/dCTP/dUTP (module M00053, complete in this genome)]
Step 1: ADP <=> dADP. dADP + Thioredoxin disulfide + H2O <=> Thioredoxin + ADP (R02017, EC 1.17.4.1). Catalysed by ribonucleoside-diphosphate reductase subunit M1: FVEG_04844; ribonucleoside-diphosphate reductase subunit M2: FVEG_07120.
Step 2: dADP <=> dATP. ATP + dADP <=> ADP + dATP (R01137, EC 2.7.4.6). Catalysed by nucleoside-diphosphate kinase: FVEG_04599.
Step 3: New starting compound: GDP <=> dGDP. dGDP + Thioredoxin disulfide + H2O <=> GDP + Thioredoxin (R02019, EC 1.17.4.1). Catalysed by ribonucleoside-diphosphate reductase subunit M1: FVEG_04844; ribonucleoside-diphosphate reductase subunit M2: FVEG_07120.
Step 4: dGDP <=> dGTP. ATP + dGDP <=> ADP + dGTP (R01857, EC 2.7.4.6). Catalysed by nucleoside-diphosphate kinase: FVEG_04599.
Step 5: New starting compound: CDP <=> dCDP. dCDP + Thioredoxin disulfide + H2O <=> Thioredoxin + CDP (R02024, EC 1.17.4.1). Catalysed by ribonucleoside-diphosphate reductase subunit M1: FVEG_04844; ribonucleoside-diphosphate reductase subunit M2: FVEG_07120.
Step 6: dCDP <=> dCTP. ATP + dCDP <=> ADP + dCTP (R02326, EC 2.7.4.6). Catalysed by nucleoside-diphosphate kinase: FVEG_04599.
Step 7: New starting compound: UDP <=> dUDP. dUDP + Thioredoxin disulfide + H2O <=> Thioredoxin + UDP (R02018, EC 1.17.4.1). Catalysed by ribonucleoside-diphosphate reductase subunit M1: FVEG_04844; ribonucleoside-diphosphate reductase subunit M2: FVEG_07120.
Step 8: dUDP <=> dUTP. ATP + dUDP <=> ADP + dUTP (R02331, EC 2.7.4.6). Catalysed by nucleoside-diphosphate kinase: FVEG_04599.

[Methionine salvage pathway (module M00034, complete in this genome)]
Step 1: L-Methionine <=> S-Adenosyl-L-methionine. Orthophosphate + Diphosphate + S-Adenosyl-L-methionine <=> ATP + L-Methionine + H2O (R00177, EC 2.5.1.6). Catalysed by S-adenosylmethionine synthetase: FVEG_00882.
Step 2: S-Adenosyl-L-methionine <=> S-Adenosylmethioninamine. S-Adenosyl-L-methionine + H+ <=> S-Adenosylmethioninamine + CO2 (R00178, EC 4.1.1.50). Catalysed by S-adenosylmethionine decarboxylase: FVEG_06560.
Step 3: S-Adenosylmethioninamine <=> 5'-Methylthioadenosine. S-Adenosylmethioninamine + Putrescine <=> 5'-Methylthioadenosine + Spermidine (R01920, EC 2.5.1.16). Catalysed by spermidine synthase: FVEG_15160.
Step 4: 5'-Methylthioadenosine <=> 5-Methylthio-D-ribose. Reaction R01401. No gene is listed for this step.
Step 5: 5-Methylthio-D-ribose <=> S-Methyl-5-thio-D-ribose 1-phosphate. Reaction R04143. No gene is listed for this step.
* Alternative to steps 4-5: 5'-Methylthioadenosine <=> S-Methyl-5-thio-D-ribose 1-phosphate. 5'-Methylthioadenosine + Orthophosphate <=> Adenine + S-Methyl-5-thio-D-ribose 1-phosphate (R01402, EC 2.4.2.28). Catalysed by 5'-methylthioadenosine phosphorylase: FVEG_02127.
Step 6: S-Methyl-5-thio-D-ribose 1-phosphate <=> S-Methyl-5-thio-D-ribulose 1-phosphate (R04420, EC 5.3.1.23). Catalysed by methylthioribose-1-phosphate isomerase: FVEG_06028.
Step 7: S-Methyl-5-thio-D-ribulose 1-phosphate <=> 2,3-Diketo-5-methylthiopentyl-1-phosphate. S-Methyl-5-thio-D-ribulose 1-phosphate <=> 2,3-Diketo-5-methylthiopentyl-1-phosphate + H2O (R07392, EC 4.2.1.109). Catalysed by methylthioribulose-1-phosphate dehydratase: FVEG_00951.
Step 8: 2,3-Diketo-5-methylthiopentyl-1-phosphate <=> 2-Hydroxy-3-keto-5-methylthiopentenyl-1-phosphate. Reaction R07393. No gene is listed for this step.
Step 9: 2-Hydroxy-3-keto-5-methylthiopentenyl-1-phosphate <=> 1,2-Dihydroxy-5-(methylthio)pent-1-en-3-one. Reaction R07394. No gene is listed for this step.
* Alternative to steps 8-9: 2,3-Diketo-5-methylthiopentyl-1-phosphate <=> 1,2-Dihydroxy-5-(methylthio)pent-1-en-3-one. 2,3-Diketo-5-methylthiopentyl-1-phosphate + H2O <=> 1,2-Dihydroxy-5-(methylthio)pent-1-en-3-one + Orthophosphate (R07395, EC 3.1.3.77). Catalysed by enolase-phosphatase E1: FVEG_09173.
Step 10: 1,2-Dihydroxy-5-(methylthio)pent-1-en-3-one <=> 4-Methylthio-2-oxobutanoic acid. 1,2-Dihydroxy-5-(methylthio)pent-1-en-3-one + Oxygen <=> 4-Methylthio-2-oxobutanoic acid + Formate (R07364, EC 1.13.11.54). Catalysed by 1,2-dihydroxy-3-keto-5-methylthiopentene dioxygenase: FVEG_09162.
Step 11: 4-Methylthio-2-oxobutanoic acid => L-Methionine. Reaction R07396 or R12507. No gene is listed for this step.

[Gluconeogenesis, oxaloacetate => fructose-6P (module M00003, complete in this genome)]
Step 1: Oxaloacetate <=> Phosphoenolpyruvate. ATP + Oxaloacetate <=> ADP + Phosphoenolpyruvate + CO2 (R00341, EC 4.1.1.49). Catalysed by phosphoenolpyruvate carboxykinase (ATP): FVEG_02289.
Step 2: Phosphoenolpyruvate <=> 2-Phospho-D-glycerate. Reaction R00658 (FVEG_01481), as in step 9 of module M00001.
Step 3: 2-Phospho-D-glycerate <=> 3-Phospho-D-glycerate. Reaction R01518 (FVEG_05781, FVEG_04687), as in step 8 of module M00001.
Step 4: 3-Phospho-D-glycerate <=> 3-Phospho-D-glyceroyl phosphate. Reaction R01512 (FVEG_10153), as in step 7 of module M00001.
Step 5: 3-Phospho-D-glyceroyl phosphate <=> D-Glyceraldehyde 3-phosphate. Reaction R01061 (FVEG_04927), as in step 6 of module M00001.
Step 6: D-Glyceraldehyde 3-phosphate <=> Glycerone phosphate. Reaction R01015 (FVEG_05405), as in step 5 of module M00001.
Step 7: Glycerone phosphate + D-Glyceraldehyde 3-phosphate <=> D-Fructose 1,6-bisphosphate. Reaction R01068 (FVEG_07455, FVEG_08924), as in step 4 of module M00001.
Step 8: D-Fructose 1,6-bisphosphate <=> D-Fructose 6-phosphate. D-Fructose 1,6-bisphosphate + H2O <=> D-Fructose 6-phosphate + Orthophosphate (R00762, EC 3.1.3.11). Catalysed by fructose-1,6-bisphosphatase I: FVEG_03829.

[Heme biosynthesis, animals and fungi, glycine => heme (module M00868, complete in this genome)]
Step 1: Glycine <=> 5-Aminolevulinate. Succinyl-CoA + Glycine <=> 5-Aminolevulinate + CoA + CO2 (R00830, EC 2.3.1.37). Catalysed by 5-aminolevulinate synthase: FVEG_05314.
Step 2: 5-Aminolevulinate <=> Porphobilinogen. 2 5-Aminolevulinate <=> Porphobilinogen + 2 H2O (R00036, EC 4.2.1.24). Catalysed by porphobilinogen synthase: FVEG_02693.
Step 3: Porphobilinogen <=> Hydroxymethylbilane. 4 Porphobilinogen + H2O <=> Hydroxymethylbilane + 4 Ammonia (R00084, EC 2.5.1.61). Catalysed by hydroxymethylbilane synthase: FVEG_06632.
Step 4: Hydroxymethylbilane <=> Uroporphyrinogen III. Hydroxymethylbilane <=> Uroporphyrinogen III + H2O (R03165, EC 4.2.1.75). Catalysed by uroporphyrinogen-III synthase: FVEG_05065.
Step 5: Uroporphyrinogen III <=> Coproporphyrinogen III. Uroporphyrinogen III <=> Coproporphyrinogen III + 4 CO2 (R03197, EC 4.1.1.37). Catalysed by uroporphyrinogen decarboxylase: FVEG_01496.
Step 6: Coproporphyrinogen III <=> Protoporphyrinogen IX. Coproporphyrinogen III + Oxygen <=> Protoporphyrinogen IX + 2 CO2 + 2 H2O (R03220, EC 1.3.3.3). Catalysed by coproporphyrinogen III oxidase: FVEG_11400.
Step 7: Protoporphyrinogen IX <=> Protoporphyrin. Protoporphyrinogen IX + 3 Oxygen <=> Protoporphyrin + 3 Hydrogen peroxide (R03222, EC 1.3.3.4). Catalysed by protoporphyrinogen/coproporphyrinogen III oxidase: FVEG_01412.
Step 8: Protoporphyrin <=> Heme. Protoporphyrin + Fe2+ <=> Heme + 2 H+ (R00310, EC 4.98.1.1). Catalysed by protoporphyrin/coproporphyrin ferrochelatase: FVEG_04234.

[NAD biosynthesis, tryptophan => quinolinate => NAD (module M00912, complete in this genome)]
Step 1: L-Tryptophan <=> L-Formylkynurenine. L-Tryptophan + Oxygen <=> L-Formylkynurenine (R00678, EC 1.13.11.52). Catalysed by indoleamine 2,3-dioxygenase: FVEG_03512, FVEG_06565, FVEG_09278.
Step 2: L-Formylkynurenine <=> L-Kynurenine. L-Formylkynurenine + H2O <=> Formate + L-Kynurenine (R01959, EC 3.5.1.9). Catalysed by kynurenine formamidase: FVEG_08030.
Step 3: L-Kynurenine <=> 3-Hydroxy-L-kynurenine. L-Kynurenine + Oxygen + NADPH + H+ <=> 3-Hydroxy-L-kynurenine + NADP+ + H2O (R01960, EC 1.14.13.9). Catalysed by kynurenine 3-monooxygenase: FVEG_09471.
Step 4: 3-Hydroxy-L-kynurenine <=> 3-Hydroxyanthranilate. 3-Hydroxy-L-kynurenine + H2O <=> 3-Hydroxyanthranilate + L-Alanine (R02668, EC 3.7.1.3). Catalysed by kynureninase: FVEG_03513, FVEG_10317.
Step 5: 3-Hydroxyanthranilate <=> 2-Amino-3-carboxymuconate semialdehyde. 3-Hydroxyanthranilate + Oxygen <=> 2-Amino-3-carboxymuconate semialdehyde (R02665, EC 1.13.11.6). Catalysed by 3-hydroxyanthranilate 3,4-dioxygenase: FVEG_08118.
Step 6: 2-Amino-3-carboxymuconate semialdehyde <=> Quinolinate. Quinolinate + H2O <=> 2-Amino-3-carboxymuconate semialdehyde (R04293). Non-enzymatic.
Step 7: Quinolinate <=> Nicotinate D-ribonucleotide. Nicotinate D-ribonucleotide + Diphosphate + CO2 <=> Quinolinate + 5-Phospho-alpha-D-ribose 1-diphosphate (R03348, EC 2.4.2.19). Catalysed by nicotinate-nucleotide pyrophosphorylase (carboxylating): FVEG_04098.
Step 8: Nicotinate D-ribonucleotide <=> Deamino-NAD+. ATP + Nicotinate D-ribonucleotide <=> Diphosphate + Deamino-NAD+ (R03005, EC 2.7.7.1, 2.7.7.18). Catalysed by nicotinamide mononucleotide adenylyltransferase: FVEG_04023; nicotinamide-nucleotide adenylyltransferase: FVEG_09708.
Step 9: Deamino-NAD+ <=> NAD+. ATP + Deamino-NAD+ + L-Glutamine + H2O <=> AMP + Diphosphate + NAD+ + L-Glutamate (R00257, EC 6.3.5.1). Catalysed by NAD+ synthase (glutamine-hydrolysing): FVEG_07876.
